One subsystem of Path2Models BMID000000141678, a genome-scale metabolic model of Rhodopseudomonas palustris (strain DX-1): 1 reaction and 1 gene.
The model assigns no subsystems; reactions are grouped by the KEGG pathway of their KEGG reaction, so a group may be only a fragment of its pathway. Arrows are two-way because the pipeline did not curate directions.

1. Linoleoyl-CoA,hydrogen-donor:oxygen oxidoreductase, EC 1.14.19.-, 1.14.19.3
   2 H2O + gamma-linolenate + an oxidized electron acceptor <=> AH2 + linoleate + dioxygen  (intracellular)
   Genes: MetaCyc_GHQR_3841_MONOMER

Subsystem: Linoleic acid metabolism